One subsystem of Cup4G11_base (Unsaif/metabolic_modelling_advancements), a genome-scale metabolic model of an organism or community that the file does not name: 6 reactions and 11 genes.
The model file names no subsystems; reactions are grouped by the subsystem or pathway that their identifiers have in BiGG, VMH, KEGG or MetaCyc, so a group may be only a fragment of its pathway.

- Isocitrate => Glyoxylate + Succinate in the cytosol. Isocitrate lyase (EC 4.1.3.1), encoded by WP_043347080.1 or WP_043354195.1.
- L-Malate + NADP+ => CO2 + NADPH + Pyruvate in the cytosol. Malic enzyme (NADP) (EC 1.1.1.40), encoded by WP_043344642.1 or WP_043349583.1.
- H2O + Diphosphate => H+ + 2 Phosphate in the cytosol. Inorganic diphosphatase (EC 3.6.1.1), encoded by WP_043344428.1 or WP_043347480.1 or WP_043347570.1 or WP_052495113.1 or WP_082055316.1.
- H2O + Inorganic triphosphate => H+ + Phosphate + Diphosphate in the cytosol. Inorganic triphosphatase (EC 3.6.1.25), encoded by WP_043347480.1 or WP_043347570.1 or WP_052495113.1 or WP_082055316.1.
- CO2 + H2O + Phosphoenolpyruvate => H+ + Oxaloacetate + Phosphate in the cytosol. Phosphoenolpyruvate carboxylase (EC 4.1.1.31), encoded by WP_043348734.1.
- ATP + Oxaloacetate => ADP + CO2 + Phosphoenolpyruvate in the cytosol. Phosphoenolpyruvate carboxykinase (EC 4.1.1.49), encoded by WP_043350949.1.

Genes: WP_043347080.1, WP_043354195.1, WP_043344642.1, WP_043349583.1, WP_043344428.1, WP_043347480.1, WP_043347570.1, WP_052495113.1, WP_082055316.1, WP_043348734.1, WP_043350949.1

Subsystem: Anaplerotic Reactions